A KEGG organism pathway
Organism: Marinobacterium iners (Prokaryotes > Bacteria > other Gammaproteobacteria > Marinobacterium) (part 7 of 8)
Projected from a reference pathway through KEGG orthologs, so not all of it need apply to this organism.

Further reactions:
- Dimethylallyl diphosphate <=> tRNA containing 6-isopentenyladenosine. Dimethylallyl diphosphate + tRNA adenine <=> Diphosphate + tRNA containing 6-isopentenyladenosine (R01122, EC 2.5.1.75). Catalysed by tRNA dimethylallyltransferase: CFI10_14285.
- 3-Methyl-2-oxobutanoic acid <=> L-Valine. L-Valine + Pyruvate <=> 3-Methyl-2-oxobutanoic acid + L-Alanine (R01215, EC 2.6.1.66). Catalysed by alanine-synthesizing transaminase: CFI10_12040.
- 3-Methyl-2-oxobutanoic acid <=> L-Valine. L-Valine + H2O + NAD+ <=> 3-Methyl-2-oxobutanoic acid + Ammonia + NADH + H+ (R01434, EC 1.4.1.9). Catalysed by leucine dehydrogenase: CFI10_05295.
- 3-Methyl-2-oxobutanoic acid <=> [Dihydrolipoyllysine-residue (2-methylpropanoyl)transferase] S-(2-methylpropanoyl)dihydrolipoyllysine. 3-Methyl-2-oxobutanoic acid + Enzyme N6-(lipoyl)lysine <=> [Dihydrolipoyllysine-residue (2-methylpropanoyl)transferase] S-(2-methylpropanoyl)dihydrolipoyllysine + CO2 (R01701, EC 1.2.4.4). Catalysed by 2-oxoisovalerate dehydrogenase E1 component subunit alpha: pdhA; 2-oxoisovalerate dehydrogenase E1 component subunit beta: CFI10_05285.
- 2-Oxobutanoate <=> 2-(alpha-Hydroxypropyl)thiamine diphosphate. 2-Oxobutanoate + Thiamin diphosphate <=> 2-(alpha-Hydroxypropyl)thiamine diphosphate + CO2 (R10996, EC 1.2.4.4). Catalysed by 2-oxoisovalerate dehydrogenase E1 component subunit alpha: pdhA; 2-oxoisovalerate dehydrogenase E1 component subunit beta: CFI10_05285.
- 2-(alpha-Hydroxypropyl)thiamine diphosphate <=> Enzyme N6-(S-propyldihydrolipoyl)lysine. 2-(alpha-Hydroxypropyl)thiamine diphosphate + Enzyme N6-(lipoyl)lysine <=> Enzyme N6-(S-propyldihydrolipoyl)lysine + Thiamin diphosphate (R10997, EC 1.2.4.4). Catalysed by 2-oxoisovalerate dehydrogenase E1 component subunit alpha: pdhA; 2-oxoisovalerate dehydrogenase E1 component subunit beta: CFI10_05285.
- (S)-3-Methyl-2-oxopentanoic acid <=> L-Isoleucine. L-Isoleucine + NAD+ + H2O <=> (S)-3-Methyl-2-oxopentanoic acid + Ammonia + NADH + H+ (R02196, EC 1.4.1.9). Catalysed by leucine dehydrogenase: CFI10_05295.
- (S)-3-Methyl-2-oxopentanoic acid <=> [Dihydrolipoyllysine-residue (2-methylpropanoyl)transferase] S-(2-methylbutanoyl)dihydrolipoyllysine. (S)-3-Methyl-2-oxopentanoic acid + Enzyme N6-(lipoyl)lysine <=> [Dihydrolipoyllysine-residue (2-methylpropanoyl)transferase] S-(2-methylbutanoyl)dihydrolipoyllysine + CO2 (R04225, EC 1.2.4.4). Catalysed by 2-oxoisovalerate dehydrogenase E1 component subunit alpha: pdhA; 2-oxoisovalerate dehydrogenase E1 component subunit beta: CFI10_05285.
- (S)-2-Methylbutanoyl-CoA <=> [Dihydrolipoyllysine-residue (2-methylpropanoyl)transferase] S-(2-methylbutanoyl)dihydrolipoyllysine. (S)-2-Methylbutanoyl-CoA + Enzyme N6-(dihydrolipoyl)lysine <=> CoA + [Dihydrolipoyllysine-residue (2-methylpropanoyl)transferase] S-(2-methylbutanoyl)dihydrolipoyllysine (R03174, EC 2.3.1.168). Catalysed by 2-oxoisovalerate dehydrogenase E2 component (dihydrolipoyl transacylase): CFI10_05280.
- D-Fructose 1-phosphate <=> Glycerone phosphate. D-Fructose 1-phosphate <=> Glycerone phosphate + D-Glyceraldehyde (R02568, EC 4.1.2.13). Catalysed by fructose-bisphosphate aldolase, class II: CFI10_17940.
- CTP <=> CMP. CTP + H2O <=> CMP + Diphosphate (R00515, EC 3.6.1.9, 3.6.1.-). Catalysed by nucleoside triphosphate diphosphatase: CFI10_05230; nucleoside triphosphate pyrophosphatase: CFI10_03295.
- CMP <=> Cytosine. CMP + H2O <=> Cytosine + D-Ribose 5-phosphate (R00510, EC 3.2.2.10). Catalysed by pyrimidine/purine-5'-nucleotide nucleosidase: CFI10_11745.
- CMP <=> Cytidine. CMP + H2O <=> Cytidine + Orthophosphate (R00511, EC 3.1.3.5). Catalysed by 5'/3'-nucleotidase: CFI10_15895.
- Uracil <=> Cytosine. Cytosine + H2O <=> Uracil + Ammonia (R00974, EC 3.5.4.1). Catalysed by cytosine/creatinine deaminase: CFI10_04690.
- Cytidine <=> Cytosine. Cytidine + Orthophosphate <=> Cytosine + alpha-D-Ribose 1-phosphate (R02296, EC 2.4.2.2). Catalysed by purine/pyrimidine-nucleoside phosphorylase: CFI10_17310.
- CDP <=> CMP. ATP + CMP <=> ADP + CDP (R00512, EC 2.7.4.25). Catalysed by CMP/dCMP kinase: CFI10_05750.
- dCTP <=> dUTP. dCTP + H2O <=> dUTP + Ammonia (R02325, EC 3.5.4.13). Catalysed by dCTP deaminase: CFI10_11015.
- dUDP <=> dUMP. ATP + dUMP <=> ADP + dUDP (R02098, EC 2.7.4.9). Catalysed by dTMP kinase: CFI10_09680.
- Glutaconyl-1-CoA <=> Crotonoyl-CoA. Glutaconyl-1-CoA <=> Crotonoyl-CoA + CO2 (R03028, EC 1.3.8.6, 7.2.4.5). Catalysed by carboxybiotin decarboxylase: CFI10_15620.
- D-Lysine <=> 6-Amino-2-oxohexanoate. D-Lysine + 2-Oxo acid <=> 6-Amino-2-oxohexanoate + D-Amino acid (R02851, EC 2.6.1.21). Catalysed by D-alanine transaminase: CFI10_02140.
- L-Serine <=> 5,10-Methylenetetrahydromethanopterin. L-Serine + 5,6,7,8-Tetrahydromethanopterin <=> 5,10-Methylenetetrahydromethanopterin + Glycine + H2O (R09099, EC 2.1.2.1). Catalysed by glycine hydroxymethyltransferase: glyA.
- N-Acetyl-D-glucosamine <=> N-Acetyl-alpha-D-glucosamine 1-phosphate. N-Acetyl-D-glucosamine + ATP <=> N-Acetyl-alpha-D-glucosamine 1-phosphate + ADP (R08968, EC 2.7.1.162, 2.7.1.-). Catalysed by N-acetylmuramate 1-kinase: CFI10_03235.
- Chitobiose <=> N-Acetyl-D-glucosamine. Chitobiose + H2O <=> 2 N-Acetyl-D-glucosamine (R00022, EC 3.2.1.52). Catalysed by beta-N-acetylhexosaminidase: CFI10_08665.
- Uroporphyrinogen I <=> Coproporphyrinogen I. Uroporphyrinogen I <=> Coproporphyrinogen I + 4 CO2 (R04972, EC 4.1.1.37). Catalysed by uroporphyrinogen decarboxylase: CFI10_02620.
- Heme <=> Heme O. Heme + H2O + trans,trans-Farnesyl diphosphate <=> Heme O + Diphosphate (R07411, EC 2.5.1.141). Catalysed by heme o synthase: CFI10_01705.
- Heme O <=> Heme A. Heme O + H2O + 2 Acceptor <=> Heme A + 2 Reduced acceptor (R07412, EC 1.17.99.9). Catalysed by heme a synthase: CFI10_01700.
- Hydroxyproline <=> L-1-Pyrroline-3-hydroxy-5-carboxylate. Hydroxyproline + NAD+ <=> L-1-Pyrroline-3-hydroxy-5-carboxylate + NADH + H+ (R03291, EC 1.5.1.2). Catalysed by pyrroline-5-carboxylate reductase: CFI10_18020.
- Hydroxyproline <=> L-1-Pyrroline-3-hydroxy-5-carboxylate. Hydroxyproline + NADP+ <=> L-1-Pyrroline-3-hydroxy-5-carboxylate + NADPH + H+ (R03293, EC 1.5.1.2). Catalysed by pyrroline-5-carboxylate reductase: CFI10_18020.
- alpha-D-Ribose 1-phosphate <=> D-Ribose 5-phosphate (R01057, EC 5.4.2.2). Catalysed by phosphomannomutase / phosphoglucomutase: CFI10_18600.
- UMP <=> UTP. UTP + H2O <=> UMP + Diphosphate (R00662, EC 3.6.1.9, 3.6.1.-). Catalysed by nucleoside triphosphate diphosphatase: CFI10_05230; nucleoside triphosphate pyrophosphatase: CFI10_03295; UTP pyrophosphatase: CFI10_06585.
- UMP <=> Uridine. UMP + H2O <=> Uridine + Orthophosphate (R00963, EC 3.1.3.5). Catalysed by 5'/3'-nucleotidase: CFI10_15895.
- UMP <=> Uracil. UMP + Diphosphate <=> Uracil + 5-Phospho-alpha-D-ribose 1-diphosphate (R00966, EC 2.4.2.9). Catalysed by uracil phosphoribosyltransferase: CFI10_05370; pyrimidine operon attenuation protein / uracil phosphoribosyltransferase: CFI10_17990.
- UMP <=> Uracil. UMP + H2O <=> Uracil + D-Ribose 5-phosphate (R12955, EC 3.2.2.10). Catalysed by pyrimidine/purine-5'-nucleotide nucleosidase: CFI10_11745.
- Riboflavin <=> FMN. FMN + H2O <=> Riboflavin + Orthophosphate (R00548, EC 3.1.3.102). Catalysed by FMN hydrolase / 5-amino-6-(5-phospho-D-ribitylamino)uracil phosphatase: CFI10_18060.
- Thiamin diphosphate <=> Thiamin monophosphate. Thiamin diphosphate + H2O <=> Thiamin monophosphate + Orthophosphate (R00615, EC 3.6.1.-). Catalysed by ribosome biogenesis GTPase / thiamine phosphate phosphatase: CFI10_14320.
- Thiamin diphosphate <=> Thiamin triphosphate. Thiamin diphosphate + ADP <=> Thiamin triphosphate + AMP (R11319, EC 2.7.4.3). Catalysed by adenylate kinase: CFI10_05240.
- Inositol 1-phosphate <=> myo-Inositol. Inositol 1-phosphate + H2O <=> myo-Inositol + Orthophosphate (R01185, EC 3.1.3.25). Catalysed by myo-inositol-1(or 4)-monophosphatase: CFI10_14250.
- Menaquinone <=> Menaquinol. Menaquinone + H+ + NADH <=> Menaquinol + NAD+ (R02964, EC 1.6.5.2). Catalysed by NAD(P)H dehydrogenase (quinone): wrbA (CFI10_08070), wrbA (CFI10_08110).
- 4-Hydroxybenzoate <=> 4-Hydroxybenzaldehyde. 4-Hydroxybenzaldehyde + NAD+ + H2O <=> 4-Hydroxybenzoate + NADH + H+ (R01293, EC 1.2.1.28). Catalysed by benzaldehyde dehydrogenase (NAD): CFI10_04860, CFI10_10000.
- 3,4-Dihydroxybenzoate <=> 4-Carboxy-2-hydroxymuconate semialdehyde. 3,4-Dihydroxybenzoate + Oxygen <=> 4-Carboxy-2-hydroxymuconate semialdehyde (R01632, EC 1.13.11.8). Catalysed by protocatechuate 4,5-dioxygenase, alpha chain: CFI10_14875; protocatechuate 4,5-dioxygenase, beta chain: CFI10_06005, CFI10_14870.
- 4-Hydroxybenzoate <=> 3,4-Dihydroxybenzoate. 4-Hydroxybenzoate + Oxygen + NADPH + H+ <=> 3,4-Dihydroxybenzoate + NADP+ + H2O (R01298, EC 1.14.13.2). Catalysed by p-hydroxybenzoate 3-monooxygenase: pobA (CFI10_14985).
- 2-Polyprenyl-6-methoxyphenol <=> 2-Polyprenyl-6-methoxy-1,4-benzoquinone. 2-Polyprenyl-6-methoxyphenol + Oxygen <=> 2-Polyprenyl-6-methoxy-1,4-benzoquinone + H2O (R08773, EC 1.14.13.-). Catalysed by 2-octaprenyl-6-methoxyphenol hydroxylase: CFI10_01040.
- 2-Polyprenyl-6-methoxy-1,4-benzoquinone <=> 2-Polyprenyl-3-methyl-6-methoxy-1,4-benzoquinone. 2-Polyprenyl-6-methoxy-1,4-benzoquinone + S-Adenosyl-L-methionine <=> 2-Polyprenyl-3-methyl-6-methoxy-1,4-benzoquinone + S-Adenosyl-L-homocysteine (R08774). Catalysed by demethylmenaquinone methyltransferase / 2-methoxy-6-polyprenyl-1,4-benzoquinol methylase: CFI10_17255.
- 2-Polyprenyl-3-methyl-6-methoxy-1,4-benzoquinone <=> 2-Polyprenyl-3-methyl-5-hydroxy-6-methoxy-1,4-benzoquinone. 2-Polyprenyl-3-methyl-6-methoxy-1,4-benzoquinone + Reduced acceptor + Oxygen <=> 2-Polyprenyl-3-methyl-5-hydroxy-6-methoxy-1,4-benzoquinone + Acceptor + H2O (R08775, EC 1.14.13.-). Catalysed by 3-demethoxyubiquinol 3-hydroxylase: ubiF.
- Links Ubiquinol and Ubiquinone. 2 Ubiquinol + Oxygen + 4 H+ <=> 2 Ubiquinone + 2 H2O + 4 H+ (R11325, EC 7.1.1.7). Catalysed by cytochrome bd ubiquinol oxidase subunit I: CFI10_12125; cytochrome bd ubiquinol oxidase subunit II: cydB (CFI10_12130).
- meso-2,6-Diaminoheptanedioate <=> UDP-N-acetylmuramoyl-L-alanyl-gamma-D-glutamyl-meso-2,6-diaminopimelate. ATP + UDP-N-acetylmuramoyl-L-alanyl-D-glutamate + meso-2,6-Diaminoheptanedioate <=> ADP + Orthophosphate + UDP-N-acetylmuramoyl-L-alanyl-gamma-D-glutamyl-meso-2,6-diaminopimelate (R02788, EC 6.3.2.13). Catalysed by UDP-N-acetylmuramoyl-L-alanyl-D-glutamate--2,6-diaminopimelate ligase: CFI10_06430.
- UDP-N-acetylmuramoyl-L-alanyl-gamma-D-glutamyl-meso-2,6-diaminopimelate <=> UDP-N-acetylmuramoyl-L-alanyl-D-glutamyl-6-carboxy-L-lysyl-D-alanyl-D-alanine. ATP + UDP-N-acetylmuramoyl-L-alanyl-gamma-D-glutamyl-meso-2,6-diaminopimelate + D-Alanyl-D-alanine <=> ADP + Orthophosphate + UDP-N-acetylmuramoyl-L-alanyl-D-glutamyl-6-carboxy-L-lysyl-D-alanyl-D-alanine (R04617, EC 6.3.2.10). Catalysed by UDP-N-acetylmuramoyl-tripeptide--D-alanyl-D-alanine ligase: CFI10_06435.
- UDP-N-acetylmuramoyl-L-alanyl-D-glutamyl-6-carboxy-L-lysyl-D-alanyl-D-alanine <=> Undecaprenyl-diphospho-N-acetylmuramoyl-L-alanyl-D-glutamyl-meso-2,6-diaminopimeloyl-D-alanyl-D-alanine. UDP-N-acetylmuramoyl-L-alanyl-D-glutamyl-6-carboxy-L-lysyl-D-alanyl-D-alanine + di-trans,poly-cis-Undecaprenyl phosphate <=> UMP + Undecaprenyl-diphospho-N-acetylmuramoyl-L-alanyl-D-glutamyl-meso-2,6-diaminopimeloyl-D-alanyl-D-alanine (R05630, EC 2.7.8.13). Catalysed by phospho-N-acetylmuramoyl-pentapeptide-transferase: CFI10_06440.
- Undecaprenyl-diphospho-N-acetylmuramoyl-L-alanyl-D-glutamyl-meso-2,6-diaminopimeloyl-D-alanyl-D-alanine <=> Undecaprenyl-diphospho-N-acetylmuramoyl-(N-acetylglucosamine)-L-alanyl-D-glutamyl-meso-2,6-diaminopimeloyl-D-alanyl-D-alanine. Undecaprenyl-diphospho-N-acetylmuramoyl-L-alanyl-D-glutamyl-meso-2,6-diaminopimeloyl-D-alanyl-D-alanine + UDP-N-acetyl-alpha-D-glucosamine <=> Undecaprenyl-diphospho-N-acetylmuramoyl-(N-acetylglucosamine)-L-alanyl-D-glutamyl-meso-2,6-diaminopimeloyl-D-alanyl-D-alanine + UDP (R05032, EC 2.4.1.227). Catalysed by UDP-N-acetylglucosamine--N-acetylmuramyl-(pentapeptide) pyrophosphoryl-undecaprenol N-acetylglucosamine transferase: murG (CFI10_06455).
- UDP-glucose <=> D-Glucose 1-phosphate. UDP-glucose + H2O <=> UMP + D-Glucose 1-phosphate (R00287, EC 3.6.1.9). Catalysed by nucleoside triphosphate diphosphatase: CFI10_05230.
- D-Glucuronolactone <=> D-Glucarate. D-Glucuronolactone + NAD+ + 2 H2O <=> D-Glucarate + NADH + H+ (R02957, EC 1.2.1.3). Catalysed by aldehyde dehydrogenase (NAD+): CFI10_08090.
- O-Succinyl-L-homoserine <=> L-Homocysteine. O-Succinyl-L-homoserine + Hydrogen sulfide <=> L-Homocysteine + Succinate (R01288, EC 2.5.1.-). Catalysed by O-succinylhomoserine sulfhydrylase: CFI10_10345.
- Toluate <=> cis-1,2-Dihydroxy-4-methylcyclohexa-3,5-diene-1-carboxylate. Toluate + Oxygen + NADPH + H+ <=> cis-1,2-Dihydroxy-4-methylcyclohexa-3,5-diene-1-carboxylate + NADP+ (R05291, EC 1.14.12.-). Catalysed by benzoate/toluate 1,2-dioxygenase subunit alpha: benA; benzoate/toluate 1,2-dioxygenase subunit beta: CFI10_04830; benzoate/toluate 1,2-dioxygenase reductase component: CFI10_04835.
- cis-1,2-Dihydroxy-4-methylcyclohexa-3,5-diene-1-carboxylate <=> 4-Methylcatechol. cis-1,2-Dihydroxy-4-methylcyclohexa-3,5-diene-1-carboxylate + NADP+ <=> 4-Methylcatechol + CO2 + NADPH + H+ (R05293, EC 1.3.1.67). Catalysed by dihydroxycyclohexadiene carboxylate dehydrogenase: benD.
- Indole-3-acetaldehyde <=> Indole-3-acetate. Indole-3-acetaldehyde + NAD+ + H2O <=> Indole-3-acetate + NADH + H+ (R02678, EC 1.2.1.3). Catalysed by aldehyde dehydrogenase (NAD+): CFI10_08090.
- 4-Hydroxybenzoyl-CoA <=> 4-Hydroxybenzoate. 4-Hydroxybenzoyl-CoA + H2O <=> 4-Hydroxybenzoate + CoA (R01301, EC 3.1.2.23). Catalysed by 4-hydroxybenzoyl-CoA thioesterase: ybgC (CFI10_08470).
- Phenylacetyl-CoA <=> Phenylacetic acid. Phenylacetyl-CoA + H2O <=> Phenylacetic acid + CoA (R09840, EC 3.1.2.-). Catalysed by acyl-CoA thioesterase: paaD (CFI10_09775).
- 3,4-Dihydroxyphenylacetaldehyde <=> 3,4-Dihydroxyphenylacetate. 3,4-Dihydroxyphenylacetaldehyde + NAD+ + H2O <=> 3,4-Dihydroxyphenylacetate + NADH + H+ (R03300, EC 1.2.1.39). Catalysed by phenylacetaldehyde dehydrogenase: CFI10_12595.
- 3-Hydroxyanthranilate <=> Cinnavalininate. 2 3-Hydroxyanthranilate + 4 Oxygen <=> Cinnavalininate + 2 Superoxide + 2 Hydrogen peroxide + 2 H+ (R02670, EC 1.11.1.21). Catalysed by catalase-peroxidase: katG.
- Nicotinate D-ribonucleotide <=> Deamino-NAD+. Deamino-NAD+ + H2O <=> AMP + Nicotinate D-ribonucleotide (R03004, EC 3.6.1.22, 3.6.1.9). Catalysed by NAD+ diphosphatase: CFI10_08640; nucleoside triphosphate diphosphatase: CFI10_05230.
- Nicotinate D-ribonucleotide <=> Nicotinate D-ribonucleoside. Nicotinate D-ribonucleotide + H2O <=> Nicotinate D-ribonucleoside + Orthophosphate (R03346, EC 3.1.3.5). Catalysed by 5'/3'-nucleotidase: CFI10_15895.
- NAD+ <=> NADP+. ATP + NAD+ <=> ADP + NADP+ (R00104, EC 2.7.1.23). Catalysed by NAD+ kinase: CFI10_11990.
- NAD+ <=> NADP+. NADPH + NAD+ <=> NADP+ + NADH (R00112, EC 1.6.1.1). Catalysed by NAD(P) transhydrogenase: CFI10_08740.
- NAD+ <=> Nicotinamide. NAD+ + Histone N6-acetyl-L-lysine + H2O <=> Nicotinamide + Histone-L-lysine + O-Acetyl-ADP-ribose + H+ (R10633, EC 2.3.1.286). Catalysed by NAD-dependent protein deacetylase/lipoamidase: CFI10_16435.
- NAD+ <=> Nicotinamide. NAD+ + Protein N6-acetyl-L-lysine + H2O <=> Nicotinamide + Protein lysine + O-Acetyl-ADP-ribose + H+ (R10634, EC 2.3.1.286). Catalysed by NAD-dependent protein deacetylase/lipoamidase: CFI10_16435.
- dGDP <=> dGTP. dGTP + Pyruvate <=> dGDP + Phosphoenolpyruvate (R01858, EC 2.7.1.40). Catalysed by pyruvate kinase: pyk.
- dGDP <=> dGMP. ATP + dGMP <=> ADP + dGDP (R02090, EC 2.7.4.8). Catalysed by guanylate kinase: CFI10_00735.
- dCDP <=> dCMP. ATP + dCMP <=> ADP + dCDP (R01665, EC 2.7.4.25). Catalysed by CMP/dCMP kinase: CFI10_05750.
- 4-Methyl-2-oxopentanoate <=> L-Leucine. L-Leucine + H2O + NAD+ <=> 4-Methyl-2-oxopentanoate + Ammonia + NADH + H+ (R01088, EC 1.4.1.9). Catalysed by leucine dehydrogenase: CFI10_05295.
- Links Enzyme N6-(lipoyl)lysine + 4-Methyl-2-oxopentanoate and [Dihydrolipoyllysine-residue (2-methylpropanoyl)transferase] S-(3-methylbutanoyl)dihydrolipoyllysine. 4-Methyl-2-oxopentanoate + Enzyme N6-(lipoyl)lysine <=> [Dihydrolipoyllysine-residue (2-methylpropanoyl)transferase] S-(3-methylbutanoyl)dihydrolipoyllysine + CO2 (R01702, EC 1.2.4.4). Catalysed by 2-oxoisovalerate dehydrogenase E1 component subunit alpha: pdhA; 2-oxoisovalerate dehydrogenase E1 component subunit beta: CFI10_05285.
- L-Alanine <=> Pyruvate. L-Alanine + NAD+ + H2O <=> Pyruvate + Ammonia + NADH + H+ (R00396, EC 1.4.1.1). Catalysed by alanine dehydrogenase: ald (CFI10_18245).
- L-Alanine <=> D-Alanine (R00401, EC 5.1.1.1). Catalysed by alanine racemase: alr (CFI10_13350).
- (1R,6S)-1,6-Dihydroxycyclohexa-2,4-diene-1-carboxylate <=> Benzoate. Benzoate + NADPH + H+ + Oxygen <=> (1R,6S)-1,6-Dihydroxycyclohexa-2,4-diene-1-carboxylate + NADP+ (R05622, EC 1.14.12.10). Catalysed by benzoate/toluate 1,2-dioxygenase subunit alpha: benA; benzoate/toluate 1,2-dioxygenase subunit beta: CFI10_04830; benzoate/toluate 1,2-dioxygenase reductase component: CFI10_04835.
- 2,3-Dihydroxytoluene <=> 2-Hydroxy-6-keto-2,4-heptadienoate. 2,3-Dihydroxytoluene + Oxygen <=> 2-Hydroxy-6-keto-2,4-heptadienoate (R04089, EC 1.13.11.2). Catalysed by catechol 2,3-dioxygenase: CFI10_04665, CFI10_04785, CFI10_05020, CFI10_13950, CFI10_14640, CFI10_17820.
- D-Arginine <=> 5-Guanidino-2-oxopentanoate. D-Arginine + 2-Oxo acid <=> 5-Guanidino-2-oxopentanoate + D-Amino acid (R02924, EC 2.6.1.21). Catalysed by D-alanine transaminase: CFI10_02140.
- Indole <=> L-Tryptophan. L-Serine + Indole <=> L-Tryptophan + H2O (R00674, EC 4.2.1.20). Catalysed by tryptophan synthase alpha chain: CFI10_08140; tryptophan synthase beta chain: trpB.
- Pyridoxal phosphate <=> Pyridoxamine phosphate. Pyridoxamine phosphate + H2O + Oxygen <=> Pyridoxal phosphate + Ammonia + Hydrogen peroxide (R00277, EC 1.4.3.5). Catalysed by pyridoxamine 5'-phosphate oxidase: pdxH.
- O-Phospho-L-serine <=> L-Cysteine. O-Phospho-L-serine + Hydrogen sulfide <=> L-Cysteine + Orthophosphate (R07274, EC 2.5.1.47). Catalysed by cysteine synthase: cysK.
- Thiamine <=> 5-(2-Hydroxyethyl)-4-methylthiazole + 4-Amino-5-hydroxymethyl-2-methylpyrimidine. Thiamine + H2O <=> 4-Amino-5-hydroxymethyl-2-methylpyrimidine + 5-(2-Hydroxyethyl)-4-methylthiazole + H+ (R02133, EC 3.5.99.2). Catalysed by thiaminase (transcriptional activator TenA): CFI10_18750, tenA (CFI10_18755).
- 4-Amino-5-aminomethyl-2-methylpyrimidine <=> 4-Amino-5-hydroxymethyl-2-methylpyrimidine. 4-Amino-5-aminomethyl-2-methylpyrimidine + H2O <=> 4-Amino-5-hydroxymethyl-2-methylpyrimidine + Ammonia (R09993, EC 3.5.99.2). Catalysed by thiaminase (transcriptional activator TenA): CFI10_18750, tenA.
- 3-Hydroxy-9,10-secoandrosta-1,3,5(10)-triene-9,17-dione <=> 3,4-Dihydroxy-9,10-secoandrosta-1,3,5(10)-triene-9,17-dione. 3-Hydroxy-9,10-secoandrosta-1,3,5(10)-triene-9,17-dione + Reduced FMN + Oxygen <=> 3,4-Dihydroxy-9,10-secoandrosta-1,3,5(10)-triene-9,17-dione + FMN + H2O (R09819, EC 1.14.14.12). Catalysed by 3-hydroxy-9,10-secoandrosta-1,3,5(10)-triene-9,17-dione monooxygenase: CFI10_04555.
- Thymine <=> Thymidine. Thymidine + Orthophosphate <=> Thymine + 2-Deoxy-D-ribose 1-phosphate (R01570, EC 2.4.2.2, 2.4.2.4). Catalysed by thymidine phosphorylase: CFI10_03685; purine/pyrimidine-nucleoside phosphorylase: CFI10_17310.
- dTTP <=> dTMP. dTTP + H2O <=> dTMP + Diphosphate (R11323, EC 3.6.1.9, 3.6.1.-). Catalysed by nucleoside triphosphate diphosphatase: CFI10_05230; nucleoside triphosphate pyrophosphatase: CFI10_03295.
- dTMP <=> Thymine. dTMP + H2O <=> Thymine + 2-Deoxy-D-ribose 1-phosphate (R12956, EC 3.2.2.10). Catalysed by pyrimidine/purine-5'-nucleotide nucleosidase: CFI10_11745.
- Thymidine <=> dTMP. dTMP + H2O <=> Thymidine + Orthophosphate (R01569, EC 3.1.3.5). Catalysed by 5'/3'-nucleotidase: CFI10_15895.
- Toluene <=> o-Cresol. Toluene + Oxygen + NADH + H+ <=> o-Cresol + NAD+ + H2O (R03560, EC 1.14.13.243). Catalysed by phenol/toluene 2-monooxygenase (NADH) P3/A3: CFI10_13970; phenol/toluene 2-monooxygenase (NADH) P1/A1: CFI10_13980; phenol/toluene 2-monooxygenase (NADH) P2/A2: CFI10_13975; phenol/toluene 2-monooxygenase (NADH) P4/A4: CFI10_13965; phenol/toluene 2-monooxygenase (NADH) P5/A5: CFI10_13960; phenol/toluene 2-monooxygenase (NADH) P0/A0: CFI10_13985.
- o-Cresol <=> 2,3-Dihydroxytoluene. o-Cresol + Oxygen + NADH + H+ <=> 2,3-Dihydroxytoluene + NAD+ + H2O (R03608, EC 1.14.13.243). Catalysed by phenol/toluene 2-monooxygenase (NADH) P3/A3: CFI10_13970; phenol/toluene 2-monooxygenase (NADH) P1/A1: CFI10_13980; phenol/toluene 2-monooxygenase (NADH) P2/A2: CFI10_13975; phenol/toluene 2-monooxygenase (NADH) P4/A4: CFI10_13965; phenol/toluene 2-monooxygenase (NADH) P5/A5: CFI10_13960; phenol/toluene 2-monooxygenase (NADH) P0/A0: CFI10_13985.
- Toluene <=> 4-Cresol. Toluene + NADH + H+ + Oxygen <=> 4-Cresol + NAD+ + H2O (R05666, EC 1.14.13.236). Catalysed by toluene monooxygenase electron transfer component: CFI10_14575, CFI10_17775.
- Coenzyme F420 <=> Coenzyme F420-3. ATP + Coenzyme F420 + L-Glutamate <=> ADP + Coenzyme F420-3 + Orthophosphate (R09401, EC 6.3.2.32). Catalysed by gamma-F420-2:alpha-L-glutamate ligase: CFI10_11795.
- 7,8-Diaminononanoate <=> 8-Amino-7-(carboxyamino)nonanoate. 7,8-Diaminononanoate + CO2 <=> 8-Amino-7-(carboxyamino)nonanoate (R12933, EC 6.3.3.3). Catalysed by dethiobiotin synthetase: bioD.
- 3-Hydroxypimeloyl-CoA <=> 3-Oxopimeloyl-CoA. 3-Hydroxypimeloyl-CoA + NAD+ <=> 3-Oxopimeloyl-CoA + NADH + H+ (R05305, EC 1.1.1.35). Catalysed by 3-hydroxyacyl-CoA dehydrogenase: CFI10_10045.
- Biotin <=> Biotinyl-5'-AMP. ATP + Biotin <=> Diphosphate + Biotinyl-5'-AMP (R01074, EC 6.3.4.15). Catalysed by BirA family transcriptional regulator, biotin operon repressor / biotin---[acetyl-CoA-carboxylase] ligase: CFI10_01115.
- Biotinyl-5'-AMP <=> Holo-[carboxylase]. Biotinyl-5'-AMP + Apo-[carboxylase] <=> AMP + Holo-[carboxylase] (R05145, EC 6.3.4.15). Catalysed by BirA family transcriptional regulator, biotin operon repressor / biotin---[acetyl-CoA-carboxylase] ligase: CFI10_01115.
- Urea <=> HCO3-. Urea + 2 H2O <=> HCO3- + 2 Ammonia (R13420, EC 3.5.1.5). Catalysed by urease subunit alpha: ureC (CFI10_06635); urease subunit beta: CFI10_06630; urease subunit gamma: ureA (CFI10_06625).
- HCO3- <=> CO2. HCO3- + H+ <=> CO2 + H2O (R10092, EC 4.2.1.1). Catalysed by carbonic anhydrase: CFI10_02625; carbonic anhydrase: CFI10_02320.
- 7,8-Dihydrobiopterin <=> Biopterin. 7,8-Dihydrobiopterin + NADP+ <=> Biopterin + NADPH + H+ (R12644, EC 1.5.1.33). Catalysed by pteridine reductase: CFI10_03065.
- Tetrahydrobiopterin <=> Biopterin. Tetrahydrobiopterin + 2 NADP+ <=> Biopterin + 2 NADPH + 2 H+ (R01812, EC 1.5.1.33). Catalysed by pteridine reductase: CFI10_03065.
- 4a-Hydroxytetrahydrobiopterin <=> Dihydrobiopterin. 4a-Hydroxytetrahydrobiopterin <=> Dihydrobiopterin + H2O (R04734, EC 4.2.1.96). Catalysed by 4a-hydroxytetrahydrobiopterin dehydratase: CFI10_09225.
- Tetrahydrobiopterin <=> 7,8-Dihydrobiopterin. Tetrahydrobiopterin + NADP+ <=> 7,8-Dihydrobiopterin + NADPH + H+ (R11765, EC 1.5.1.3, 1.5.1.33). Catalysed by dihydrofolate reductase: CFI10_01110; pteridine reductase: CFI10_03065.
- O-Acetyl-L-serine <=> S-Sulfo-L-cysteine. O-Acetyl-L-serine + Thiosulfate <=> S-Sulfo-L-cysteine + Acetate (R03132, EC 2.5.1.144). Catalysed by S-sulfo-L-cysteine synthase (O-acetyl-L-serine-dependent): CFI10_05220.
- Reduced FMN <=> Prenylated FMNH2. Dimethylallyl phosphate + Reduced FMN <=> Prenylated FMNH2 + Orthophosphate (R11225, EC 2.5.1.129). Catalysed by flavin prenyltransferase: CFI10_05405.
- 2-Hydroxy-5-carboxymethylmuconate semialdehyde <=> 5-Carboxymethyl-2-hydroxymuconate. 2-Hydroxy-5-carboxymethylmuconate semialdehyde + NADP+ + H2O <=> 5-Carboxymethyl-2-hydroxymuconate + NADPH + H+ (R04419, EC 1.1.1.312). Catalysed by 2-hydroxy-4-carboxymuconate semialdehyde hemiacetal dehydrogenase: CFI10_14905.
- 2-Hydroxyhepta-2,4-dienedioate <=> 2,4-Dihydroxyhept-2-enedioate. 2-Hydroxyhepta-2,4-dienedioate + H2O <=> 2,4-Dihydroxyhept-2-enedioate (R06897, EC 4.2.1.-). Catalysed by 2-oxo-hept-3-ene-1,7-dioate hydratase: hpaH (CFI10_04495).
- 2-Oxohept-3-enedioate <=> 2,4-Dihydroxyhept-2-enedioate. 2-Oxohept-3-enedioate + H2O <=> 2,4-Dihydroxyhept-2-enedioate (R04132, EC 4.2.1.-). Catalysed by 2-oxo-hept-3-ene-1,7-dioate hydratase: hpaH.
- Methylamine <=> Formaldehyde. Methylamine + H2O + 2 Amicyanin <=> Formaldehyde + Ammonia + 2 Reduced amicyanin + 2 H+ (R00606, EC 1.4.9.1). Catalysed by quinohemoprotein amine dehydrogenase: peaA (CFI10_12590), peaA (CFI10_12680).
- S-(Hydroxymethyl)glutathione <=> S-Formylglutathione. S-(Hydroxymethyl)glutathione + NAD+ <=> S-Formylglutathione + NADH + H+ (R06983, EC 1.1.1.284). Catalysed by S-(hydroxymethyl)glutathione dehydrogenase / alcohol dehydrogenase: CFI10_17860.
- S-Formylglutathione <=> Formate. S-Formylglutathione + H2O <=> Formate + Glutathione (R00527, EC 3.1.2.12). Catalysed by S-formylglutathione hydrolase: fghA (CFI10_17865).
- 5-Oxoproline <=> L-Glutamate. ATP + 5-Oxoproline + 2 H2O <=> ADP + Orthophosphate + L-Glutamate (R00251, EC 3.5.2.9). Catalysed by 5-oxoprolinase (ATP-hydrolysing) subunit A: CFI10_11900, CFI10_16490.
- Propanoate <=> Propanoyl-CoA. ATP + Propanoate + CoA <=> AMP + Diphosphate + Propanoyl-CoA (R00925, EC 6.2.1.1, 6.2.1.17). Catalysed by acetyl-CoA synthetase: acs, CFI10_08175, CFI10_12740; propionyl-CoA synthetase: prpE (CFI10_08355), prpE (CFI10_09195).
- Propanoate <=> Propanoyl phosphate. ATP + Propanoate <=> ADP + Propanoyl phosphate (R01353, EC 2.7.2.1). Catalysed by acetate kinase: CFI10_05250.
- D-Tagatose 6-phosphate <=> D-Tagatose 1,6-bisphosphate. D-Tagatose 6-phosphate + ATP <=> D-Tagatose 1,6-bisphosphate + ADP (R03236, EC 2.7.1.11). Catalysed by 6-phosphofructokinase 1: pfkA.
- D-Tagatose 6-phosphate <=> D-Tagatose 1,6-bisphosphate. CTP + D-Tagatose 6-phosphate <=> CDP + D-Tagatose 1,6-bisphosphate (R03237, EC 2.7.1.11). Catalysed by 6-phosphofructokinase 1: pfkA.
- D-Tagatose 6-phosphate <=> D-Tagatose 1,6-bisphosphate. UTP + D-Tagatose 6-phosphate <=> UDP + D-Tagatose 1,6-bisphosphate (R03238, EC 2.7.1.11). Catalysed by 6-phosphofructokinase 1: pfkA.
- D-Tagatose 6-phosphate <=> D-Tagatose 1,6-bisphosphate. ITP + D-Tagatose 6-phosphate <=> IDP + D-Tagatose 1,6-bisphosphate (R03239, EC 2.7.1.11). Catalysed by 6-phosphofructokinase 1: pfkA.
- myo-Inositol 4-phosphate <=> myo-Inositol. myo-Inositol 4-phosphate + H2O <=> myo-Inositol + Orthophosphate (R01186, EC 3.1.3.25). Catalysed by myo-inositol-1(or 4)-monophosphatase: CFI10_14250.
- 4-Aminobutyraldehyde <=> 4-Aminobutanoate. 4-Aminobutyraldehyde + NADP+ + H2O <=> 4-Aminobutanoate + NADPH + H+ (R01986, EC 1.2.1.3). Catalysed by aldehyde dehydrogenase (NAD+): CFI10_08090.
- 4-Aminobutyraldehyde <=> 4-Aminobutanoate. 4-Aminobutyraldehyde + NAD+ + H2O <=> 4-Aminobutanoate + NADH + H+ (R02549, EC 1.2.1.3). Catalysed by aldehyde dehydrogenase (NAD+): CFI10_08090.
- 3,4-Dihydroxymandelaldehyde <=> 3,4-Dihydroxyphenylethyleneglycol. 3,4-Dihydroxyphenylethyleneglycol + NAD+ <=> 3,4-Dihydroxymandelaldehyde + NADH + H+ (R04880, EC 1.1.1.1). Catalysed by S-(hydroxymethyl)glutathione dehydrogenase / alcohol dehydrogenase: CFI10_17860.
- Creatinine <=> N-Methylhydantoin. Creatinine + H2O <=> N-Methylhydantoin + Ammonia (R02922, EC 3.5.4.21). Catalysed by cytosine/creatinine deaminase: CFI10_04690.
- L-Glutamate 5-semialdehyde <=> L-Glutamate. L-Glutamate 5-semialdehyde + NAD+ + H2O <=> L-Glutamate + NADH + H+ (R00245, EC 1.2.1.88). Catalysed by RHH-type transcriptional regulator, proline utilization regulon repressor / proline dehydrogenase / delta 1-pyrroline-5-carboxylate dehydrogenase: CFI10_02610, CFI10_11740.
- Parapyruvate <=> Pyruvate. Parapyruvate <=> 2 Pyruvate (R00008, EC 4.1.3.17). Catalysed by 4-hydroxy-4-methyl-2-oxoglutarate aldolase: ligK (CFI10_14890).
- sn-Glycerol 3-phosphate <=> Glycerone phosphate. sn-Glycerol 3-phosphate + NAD+ <=> Glycerone phosphate + NADH + H+ (R00842, EC 1.1.1.94). Catalysed by glycerol-3-phosphate dehydrogenase (NAD(P)+): CFI10_10495.
- sn-Glycerol 3-phosphate <=> Glycerone phosphate. sn-Glycerol 3-phosphate + NADP+ <=> Glycerone phosphate + NADPH + H+ (R00844, EC 1.1.1.94). Catalysed by glycerol-3-phosphate dehydrogenase (NAD(P)+): CFI10_10495.
- sn-Glycerol 3-phosphate <=> 1-Acyl-sn-glycerol 3-phosphate. Acyl phosphate + sn-Glycerol 3-phosphate <=> 1-Acyl-sn-glycerol 3-phosphate + Orthophosphate (R12241, EC 2.3.1.275). Catalysed by acyl phosphate:glycerol-3-phosphate acyltransferase: plsY (CFI10_03050).
- 1,2-Diacyl-sn-glycerol <=> Phosphatidate. ATP + 1,2-Diacyl-sn-glycerol <=> ADP + Phosphatidate (R02240, EC 2.7.1.107). Catalysed by diacylglycerol kinase (ATP): CFI10_11105.
- 3-(Methylthio)propanoate <=> 1,2-Dihydroxy-5-(methylthio)pent-1-en-3-one. 1,2-Dihydroxy-5-(methylthio)pent-1-en-3-one + Oxygen <=> 3-(Methylthio)propanoate + Formate + CO (R07363, EC 1.13.11.53). Catalysed by 1,2-dihydroxy-3-keto-5-methylthiopentene dioxygenase: CFI10_16505.
- Ethanolamine <=> Acetaldehyde. Ethanolamine <=> Acetaldehyde + Ammonia (R00749, EC 4.3.1.7). Catalysed by ethanolamine ammonia-lyase large subunit: CFI10_17540; ethanolamine ammonia-lyase small subunit: CFI10_17535.

This pathway is Metabolic pathways - Marinobacterium iners.
KEGG pathway mgeo01100
